CP026386 (sDiegoMart/coralme): Cofactor and Prosthetic Group Metabolism
Organism: an organism or community that the file does not name
3 reactions and 8 genes.
The model file names no subsystems; reactions are grouped by the subsystem or pathway that their identifiers have in BiGG, VMH, KEGG or MetaCyc, so a group may be only a fragment of its pathway.

1. Hydrogen peroxide reductase (thioredoxin) (THIORDXi), EC 1.11.1.15, 1.11.1.16
   Hydrogen peroxide + Reduced thioredoxin => 2 H2O + Oxidized thioredoxin  (cytosol)
   Genes: (G_PA14_51290 [C3F42_09685] or G_PA14_18690 [C3F42_23925] or G_PA14_01710 [C3F42_28075] or G_PA14_18690 [C3F42_23925] or G_PA14_31810 [C3F42_02740]) and (G_PA14_69200 [C3F42_16015] or G_PA14_11340 [C3F42_14360])

2. Purine-nucleoside phosphorylase (PNP_1), EC 3.2.2.1
   Phosphate + N Ribosylnicotinamide <=> H+ + Nicotinamide + Alpha-D-Ribose 1-phosphate  (cytosol)
   Genes: G_PA14_01760 [C3F42_28190]

3. Alkaline phosphatase (Dihydroneopterin) (AKP1_2), EC 3.1.3.1
   3 H2O + 2-Amino-4-hydroxy-6-(erythro-1,2,3-trihydroxypropyl)dihydropteridine triphosphate => 3 Phosphate + 2 H+ + Dihydroneopterin  (cytosol)
   Genes: G_PA14_13330 [PA14_13330]

Genes: G_PA14_51290, G_PA14_18690, G_PA14_01710, G_PA14_31810, G_PA14_69200, G_PA14_11340, G_PA14_01760, G_PA14_13330